One subsystem of iMM1415 (pascalaldo/bigg_models_data), a genome-scale metabolic model of Mus musculus: 111 reactions and 6 genes.

reaction | equation | compartment | EC | gene rule | PMID
Carnitine O-palmitoyltransferase | L-Carnitine + Adrenyl coenzyme A => Adrenyl carnitine + Coenzyme A | cytosol | - | (Cpt1b) or (Cpt1b) or (Cpt1b) or (Cpt1c) or (Cpt1a) or (Cpt1b) | -
Transport into the mitochondria (carnitine) | Adrenyl carnitine [cytosol] => Adrenyl carnitine [mitochondrion] | several | - | (Slc25a20) or (Slc25a20) | -
Carnitine transferase | Adrenyl carnitine + Coenzyme A => L-Carnitine + Adrenyl coenzyme A | mitochondrion | - | Cpt2 | -
Carnitine O-aceyltransferase, mitochondrial | Coenzyme A + Propionyl-carnitine <=> Propanoyl-CoA + L-Carnitine | mitochondrion | - | Crat | -
2,6 dimethylheptanoly CoA carnitine transferase | Coenzyme A + 2,6 dimethylheptanoyl carnitine <=> L-Carnitine + 2,6 dimethylheptanoyl-CoA | mitochondrion | - | - | -
DMNONCRNCPT2 | Coenzyme A + 4,8 dimethylnonanoyl carnitine <=> L-Carnitine + 4,8 dimethylnonanoyl-CoA | mitochondrion | - | - | -
Carnitine transferase | L-Carnitine + Arachidyl coenzyme A => Arachidyl carnitine + Coenzyme A | cytosol | - | (Cpt1b) or (Cpt1a) or (Cpt1b) or (Cpt1b) or (Cpt1b) or (Cpt1c) | -
Transport into the mitochondria (carnitine) | Arachidyl carnitine [cytosol] => Arachidyl carnitine [mitochondrion] | several | - | Slc25a20 | -
Carnitine transferase | Arachidyl carnitine + Coenzyme A => Arachidyl coenzyme A + L-Carnitine | mitochondrion | - | Cpt2 | -
Carnitine O-palmitoyltransferase | Palmitoyl-CoA (n-C16:0CoA) + L-Carnitine => L-Palmitoylcarnitine + Coenzyme A | cytosol | 2.3.1.21 | (Cpt1c) or (Cpt1b) or (Cpt1a) or (Cpt1b) or (Cpt1b) or (Cpt1b) | -
C160 transport into the mitochondria | L-Palmitoylcarnitine [cytosol] => L-Palmitoylcarnitine [mitochondrion] | several | - | Slc25a20 | -
C160 transport into the mitochondria | Coenzyme A + L-Palmitoylcarnitine => L-Carnitine + Palmitoyl-CoA (n-C16:0CoA) | mitochondrion | 2.3.1.21 | Cpt2 | -
Carnitine O-palmitoyltransferase | Hexadecenoyl-CoA (n-C16:1CoA) + L-Carnitine => Coenzyme A + Hexadecenoyl carnitine | cytosol | - | (Cpt1b) or (Cpt1b) or (Cpt1b) or (Cpt1c) or (Cpt1a) or (Cpt1b) | -
C161 transport into the mitochondria | Hexadecenoyl carnitine [cytosol] => Hexadecenoyl carnitine [mitochondrion] | several | - | Slc25a20 | -
C161 transport into the mitochondria | Coenzyme A + Hexadecenoyl carnitine => L-Carnitine + Hexadecenoyl-CoA (n-C16:1CoA) | mitochondrion | - | Cpt2 | -
Carnitine O-palmitoyltransferase | Trans-Hexadec-2-enoyl-CoA + L-Carnitine => Trans-Hexadec-2-enoyl carnitine + Coenzyme A | cytosol | - | (Cpt1c) or (Cpt1b) or (Cpt1b) or (Cpt1b) or (Cpt1a) or (Cpt1b) | -
C161 transport into the mitochondria | Trans-Hexadec-2-enoyl carnitine [cytosol] => Trans-Hexadec-2-enoyl carnitine [mitochondrion] | several | - | Slc25a20 | -
C161 transport into the mitochondria | Trans-Hexadec-2-enoyl carnitine + Coenzyme A => L-Carnitine + Trans-Hexadec-2-enoyl-CoA | mitochondrion | - | Cpt2 | -
Carnitine O-stearoyl transferase | Stearoyl-CoA (n-C18:0CoA) + L-Carnitine => Stearoylcarnitine + Coenzyme A | cytosol | - | (Cpt1b) or (Cpt1b) or (Cpt1c) or (Cpt1b) or (Cpt1a) or (Cpt1b) | -
C180 transport into the mitochondria | Stearoylcarnitine [cytosol] => Stearoylcarnitine [mitochondrion] | several | - | Slc25a20 | -
Carnitine O-stearoyl transferase | Stearoylcarnitine + Coenzyme A => L-Carnitine + Stearoyl-CoA (n-C18:0CoA) | mitochondrion | - | Cpt2 | -
Carnitine octadecenoyl transferase | Octadecenoyl-CoA (n-C18:1CoA) + L-Carnitine => Octadecenoyl carnitine + Coenzyme A | cytosol | - | (Cpt1c) or (Cpt1b) or (Cpt1a) or (Cpt1b) or (Cpt1b) or (Cpt1b) | -
C181 transport into the mitochondria | Octadecenoyl carnitine [cytosol] => Octadecenoyl carnitine [mitochondrion] | several | - | Slc25a20 | -
Carnitine octadecenoyl transferase | Coenzyme A + Octadecenoyl carnitine => L-Carnitine + Octadecenoyl-CoA (n-C18:1CoA) | mitochondrion | - | Cpt2 | -
Carnitine C20:4 transferase | L-Carnitine + C20:4-CoA => C20:4 carnitine + Coenzyme A | cytosol | - | (Cpt1a) or (Cpt1b) or (Cpt1b) or (Cpt1b) or (Cpt1b) or (Cpt1c) | -
Arachidonic acid transport into the mitochondria | C20:4 carnitine [cytosol] => C20:4 carnitine [mitochondrion] | several | - | - | -
Arachidonic acid transport into the mitochondria | C20:4 carnitine + Coenzyme A => C20:4-CoA + L-Carnitine | mitochondrion | - | Cpt2 | -
Carnitine C22:6 transferase | L-Carnitine + Cervonyl coenzyme A => Cervonyl carnitine + Coenzyme A | cytosol | - | (Cpt1c) or (Cpt1b) or (Cpt1a) or (Cpt1b) or (Cpt1b) or (Cpt1b) | -
C226 transport into the mitochondria | Cervonyl carnitine [cytosol] => Cervonyl carnitine [mitochondrion] | several | - | - | -
C226 transport into the mitochondria | Cervonyl carnitine + Coenzyme A => L-Carnitine + Cervonyl coenzyme A | mitochondrion | - | Cpt2 | -
Carnitine O-palmitoyltransferase | L-Carnitine + Clupanodonyl CoA => Clupanodonyl carnitine + Coenzyme A | cytosol | - | (Cpt1b) or (Cpt1b) or (Cpt1b) or (Cpt1c) or (Cpt1a) or (Cpt1b) | -
Transport into the mitochondria (carnitine) | Clupanodonyl carnitine [cytosol] => Clupanodonyl carnitine [mitochondrion] | several | - | Slc25a20 | -
Carnitine transferase | Clupanodonyl carnitine + Coenzyme A => L-Carnitine + Clupanodonyl CoA | mitochondrion | - | Cpt2 | -
CSNAT | L-Carnitine + Acetyl-CoA => O Acetylcarnitine C9H17NO4 + Coenzyme A | cytosol | - | - | -
Carnitine O acetyltransferase | L-Carnitine + Acetyl-CoA <=> O Acetylcarnitine C9H17NO4 + Coenzyme A | cytosol | 2.3.1.7 | - | -
Carnitine O-aceyltransferase, peroxisomal | Propanoyl-CoA + L-Carnitine <=> Coenzyme A + Propionyl-carnitine | peroxisome | - | Crat | -
Transport into the cytosol from peroxisome (carnitine) | Propionyl-carnitine [peroxisome] => Propionyl-carnitine [cytosol] | several | - | - | -
Transport into the mitochondria from cytosol (carnitine) | Propionyl-carnitine [cytosol] => Propionyl-carnitine [mitochondrion] | several | - | - | -
Carnitine O-palmitoyltransferase | Docosa-4,7,10,13,16-pentaenoyl coenzyme A + L-Carnitine => Docosa-4,7,10,13,16-pentaenoyl carnitine + Coenzyme A | cytosol | - | (Cpt1b) or (Cpt1b) or (Cpt1b) or (Cpt1c) or (Cpt1a) or (Cpt1b) | -
Transport into the mitochondria (carnitine) | Docosa-4,7,10,13,16-pentaenoyl carnitine [cytosol] => Docosa-4,7,10,13,16-pentaenoyl carnitine [mitochondrion] | several | - | Slc25a20 | -
Carnitine transferase | Docosa-4,7,10,13,16-pentaenoyl carnitine + Coenzyme A => L-Carnitine + Docosa-4,7,10,13,16-pentaenoyl coenzyme A | mitochondrion | - | Cpt2 | -
Carnitine O-palmitoyltransferase | Dihomo-gamma-linolenyl coenzyme A + L-Carnitine => Dihomo-gamma-linolenyl carnitine + Coenzyme A | cytosol | - | (Cpt1b) or (Cpt1b) or (Cpt1b) or (Cpt1c) or (Cpt1a) or (Cpt1b) | -
Transport into the mitochondria (carnitine) | Dihomo-gamma-linolenyl carnitine [cytosol] => Dihomo-gamma-linolenyl carnitine [mitochondrion] | several | - | Slc25a20 | -
Carnitine transferase | Coenzyme A + Dihomo-gamma-linolenyl carnitine => L-Carnitine + Dihomo-gamma-linolenyl coenzyme A | mitochondrion | - | Cpt2 | -
Carnitine fatty-acyl transferase | 2,6 dimethylheptanoyl-CoA + L-Carnitine <=> 2,6 dimethylheptanoyl carnitine + Coenzyme A | cytosol | - | - | -
2,6 dimethylheptanoyl crn transport | 2,6 dimethylheptanoyl carnitine [cytosol] <=> 2,6 dimethylheptanoyl carnitine [mitochondrion] | several | - | - | -
DMNONCOACRNCPT1 | 4,8 dimethylnonanoyl-CoA + L-Carnitine <=> 4,8 dimethylnonanoyl carnitine + Coenzyme A | cytosol | - | - | -
4,8 dimethylnonanoyl crn transport | 4,8 dimethylnonanoyl carnitine [cytosol] <=> 4,8 dimethylnonanoyl carnitine [mitochondrion] | several | - | - | -
Carnitine O-palmitoyltransferase | Eicosatetranoyl coenzyme A + L-Carnitine => Eicosatetranoyl carnitine + Coenzyme A | cytosol | - | (Cpt1b) or (Cpt1b) or (Cpt1b) or (Cpt1c) or (Cpt1a) or (Cpt1b) | -
Transport into the mitochondria (carnitine) | Eicosatetranoyl carnitine [cytosol] => Eicosatetranoyl carnitine [mitochondrion] | several | - | Slc25a20 | -
Carnitine transferase | Eicosatetranoyl carnitine + Coenzyme A => L-Carnitine + Eicosatetranoyl coenzyme A | mitochondrion | - | Cpt2 | -
Carnitine O-palmitoyltransferase | Trans-Octadec-2-enoyl-CoA + L-Carnitine => Elaidic carnitine + Coenzyme A | cytosol | - | (Cpt1b) or (Cpt1b) or (Cpt1b) or (Cpt1c) or (Cpt1a) or (Cpt1b) | -
Transport into the mitochondria (carnitine) | Elaidic carnitine [cytosol] => Elaidic carnitine [mitochondrion] | several | - | Slc25a20 | -
Carnitine transferase | Coenzyme A + Elaidic carnitine => L-Carnitine + Trans-Octadec-2-enoyl-CoA | mitochondrion | - | Cpt2 | -
Carnitine O-palmitoyltransferase | Hexacosanoyl CoA n C260CoA C47H82N7O17P3S + L-Carnitine => Hexacosanoyl carnitine + Coenzyme A | cytosol | - | (Cpt1b) or (Cpt1b) or (Cpt1b) or (Cpt1c) or (Cpt1a) or (Cpt1b) | -
Transport into the mitochondria (carnitine) | Hexacosanoyl carnitine [cytosol] => Hexacosanoyl carnitine [mitochondrion] | several | - | Slc25a20 | -
Carnitine transferase | Hexacosanoyl carnitine + Coenzyme A => L-Carnitine + Hexacosanoyl CoA n C260CoA C47H82N7O17P3S | mitochondrion | - | Cpt2 | -
Carnitine fatty-acyl transferase | Heptadecanoyl coa + L-Carnitine => Heptadecanoyl carnitine + Coenzyme A | cytosol | - | (Cpt1b) or (Cpt1b) or (Cpt1a) or (Cpt1c) or (Cpt1b) | -
Heptadecanoate transport into the mitochondria | Heptadecanoyl carnitine [cytosol] => Heptadecanoyl carnitine [mitochondrion] | several | - | Slc25a20 | -
Heptadecanoate transport into the mitochondria | Coenzyme A + Heptadecanoyl carnitine => L-Carnitine + Heptadecanoyl coa | mitochondrion | - | Cpt2 | -
Carnitine O-palmitoyltransferase | Lignocericyl coenzyme A + L-Carnitine => Lignoceryl carnitine + Coenzyme A | cytosol | - | (Cpt1b) or (Cpt1b) or (Cpt1b) or (Cpt1c) or (Cpt1a) or (Cpt1b) | -
Transport into the mitochondria (carnitine) | Lignoceryl carnitine [cytosol] => Lignoceryl carnitine [mitochondrion] | several | - | Slc25a20 | -
Transport into the mitochondria (carnitine) | Lignoceryl carnitine + Coenzyme A => L-Carnitine + Lignocericyl coenzyme A | mitochondrion | - | Cpt2 | -
Carnitine O-palmitoyltransferase | Linoelaidyl coenzyme A + L-Carnitine => Coenzyme A + Linoelaidyl carnitine | cytosol | - | (Cpt1b) or (Cpt1b) or (Cpt1b) or (Cpt1c) or (Cpt1a) or (Cpt1b) | -
Transport into the mitochondria (carnitine) | Linoelaidyl carnitine [cytosol] => Linoelaidyl carnitine [mitochondrion] | several | - | Slc25a20 | -
Carnitine transferase | Coenzyme A + Linoelaidyl carnitine => L-Carnitine + Linoelaidyl coenzyme A | mitochondrion | - | Cpt2 | -
Carnitine O-palmitoyltransferase | Linoleic coenzyme A + L-Carnitine => Coenzyme A + Linoleyl carnitine | cytosol | - | (Cpt1b) or (Cpt1b) or (Cpt1b) or (Cpt1c) or (Cpt1a) or (Cpt1b) | -
Transport into the mitochondria (carnitine) | Linoleyl carnitine [cytosol] => Linoleyl carnitine [mitochondrion] | several | - | Slc25a20 | -
Carnitine transferase | Coenzyme A + Linoleyl carnitine => L-Carnitine + Linoleic coenzyme A | mitochondrion | - | Cpt2 | -
Carnitine O-palmitoyltransferase | Alpha-Linolenoyl-CoA + L-Carnitine => Alpha-linolenyl carnitine + Coenzyme A | cytosol | - | (Cpt1b) or (Cpt1b) or (Cpt1b) or (Cpt1c) or (Cpt1a) or (Cpt1b) | -
Transport into the mitochondria (carnitine) | Alpha-linolenyl carnitine [cytosol] => Alpha-linolenyl carnitine [mitochondrion] | several | - | Slc25a20 | -
Carnitine transferase | Coenzyme A + Alpha-linolenyl carnitine => L-Carnitine + Alpha-Linolenoyl-CoA | mitochondrion | - | Cpt2 | -
Carnitine O-palmitoyltransferase | Gamma-linolenoyl-CoA + L-Carnitine => Coenzyme A + Gamma-linolenyl carnitine | cytosol | - | (Cpt1b) or (Cpt1b) or (Cpt1b) or (Cpt1c) or (Cpt1a) or (Cpt1b) | -
Transport into the mitochondria (carnitine) | Gamma-linolenyl carnitine [cytosol] => Gamma-linolenyl carnitine [mitochondrion] | several | - | Slc25a20 | -
Carnitine transferase | Gamma-linolenyl carnitine + Coenzyme A => L-Carnitine + Gamma-linolenoyl-CoA | mitochondrion | - | Cpt2 | -
Carnitine O-palmitoyltransferase | Nervonyl coenzyme A + L-Carnitine => Nervonyl carnitine + Coenzyme A | cytosol | - | (Cpt1b) or (Cpt1b) or (Cpt1b) or (Cpt1c) or (Cpt1a) or (Cpt1b) | -
Transport into the mitochondria (carnitine) | Nervonyl carnitine [cytosol] => Nervonyl carnitine [mitochondrion] | several | - | Slc25a20 | -
Carnitine transferase | Nervonyl carnitine + Coenzyme A => L-Carnitine + Nervonyl coenzyme A | mitochondrion | - | Cpt2 | -
Carnitine fatty-acyl transferase | Pentadecanoyl Coenzyme A + L-Carnitine => Pendtadenoyl carnitine + Coenzyme A | cytosol | - | (Cpt1b) or (Cpt1b) or (Cpt1b) or (Cpt1a) or (Cpt1c) or (Cpt1b) | -
Pentadecanoate transport into the mitochondria | Pendtadenoyl carnitine [cytosol] => Pendtadenoyl carnitine [mitochondrion] | several | - | Slc25a20 | -
Pentadecanoate transport into the mitochondria | Pendtadenoyl carnitine + Coenzyme A => L-Carnitine + Pentadecanoyl Coenzyme A | mitochondrion | - | Cpt2 | -
Carnitine fatty-acyl transferase | L-Carnitine + Rtotal2coa c => Rtotal2crn c + Coenzyme A | cytosol | - | (Cpt1b) or (Cpt1b) or (Cpt1b) or (Cpt1a) or (Cpt1c) or (Cpt1b) | -
R group transport into the mitochondria | Rtotal2crn c [cytosol] => Rtotal2crn c [mitochondrion] | several | - | Slc25a20 | -
R group transport into the mitochondria | Rtotal2crn c + Coenzyme A => L-Carnitine + Rtotal2coa c | mitochondrion | - | Cpt2 | -
Carnitine fatty-acyl transferase | L-Carnitine + Rtotal3coa c => Rtotal3crn c + Coenzyme A | cytosol | - | (Cpt1b) or (Cpt1b) or (Cpt1b) or (Cpt1a) or (Cpt1c) or (Cpt1b) | -
R group transport into the mitochondria | Rtotal3crn c [cytosol] => Rtotal3crn c [mitochondrion] | several | - | Slc25a20 | -
R group transport into the mitochondria | Rtotal3crn c + Coenzyme A => L-Carnitine + Rtotal3coa c | mitochondrion | - | Cpt2 | -
Carnitine fatty-acyl transferase | L-Carnitine + Rtotalcoa c => Rtotalcrn c + Coenzyme A | cytosol | - | (Cpt1b) or (Cpt1b) or (Cpt1b) or (Cpt1a) or (Cpt1c) or (Cpt1b) | -
R group transport into the mitochondria | Rtotalcrn c [cytosol] => Rtotalcrn c [mitochondrion] | several | - | Slc25a20 | -
R group transport into the mitochondria | Rtotalcrn c + Coenzyme A => L-Carnitine + Rtotalcoa c | mitochondrion | - | Cpt2 | -
Carnitine O-palmitoyltransferase | Stearidonyl coenzyme A + L-Carnitine => Stearidonyl carnitine + Coenzyme A | cytosol | - | (Cpt1b) or (Cpt1b) or (Cpt1b) or (Cpt1c) or (Cpt1a) or (Cpt1b) | -
Transport into the mitochondria (carnitine) | Stearidonyl carnitine [cytosol] => Stearidonyl carnitine [mitochondrion] | several | - | Slc25a20 | -
Carnitine transferase | Stearidonyl carnitine + Coenzyme A => L-Carnitine + Stearidonyl coenzyme A | mitochondrion | - | Cpt2 | -
Carnitine O-palmitoyltransferase | Tetracosapentaenoyl coenzyme A, n-3 + L-Carnitine => Coenzyme A + Tetracosapentaenoyl carnitine | cytosol | - | (Cpt1b) or (Cpt1b) or (Cpt1b) or (Cpt1c) or (Cpt1a) or (Cpt1b) | -
Transport into the mitochondria (carnitine) | Tetracosapentaenoyl carnitine [cytosol] => Tetracosapentaenoyl carnitine [mitochondrion] | several | - | Slc25a20 | -
Carnitine transferase | Tetracosapentaenoyl carnitine + Coenzyme A => L-Carnitine + Tetracosapentaenoyl coenzyme A, n-3 | mitochondrion | - | Cpt2 | -
Carnitine O-palmitoyltransferase | Tetracosapentaenoyl coenzyme A, n-6 + L-Carnitine => Coenzyme A + Tetracosapentaenoyl carnitine | cytosol | - | (Cpt1b) or (Cpt1b) or (Cpt1b) or (Cpt1c) or (Cpt1a) or (Cpt1b) | -
Transport into the mitochondria (carnitine) | Tetracosapentaenoyl carnitine [cytosol] => Tetracosapentaenoyl carnitine [mitochondrion] | several | - | Slc25a20 | -
Carnitine transferase | Coenzyme A + Tetracosapentaenoyl carnitine => L-Carnitine + Tetracosapentaenoyl coenzyme A, n-6 | mitochondrion | - | Cpt2 | -
Carnitine O-palmitoyltransferase | Tetracosatetraenoyl coenzyme A + L-Carnitine => Tetracosatetraenoyl carnitine + Coenzyme A | cytosol | - | (Cpt1b) or (Cpt1b) or (Cpt1b) or (Cpt1c) or (Cpt1a) or (Cpt1b) | -
Transport into the mitochondria (carnitine) | Tetracosatetraenoyl carnitine [cytosol] => Tetracosatetraenoyl carnitine [mitochondrion] | several | - | Slc25a20 | -
Carnitine transferase | Coenzyme A + Tetracosatetraenoyl carnitine => L-Carnitine + Tetracosatetraenoyl coenzyme A | mitochondrion | - | Cpt2 | -
Carnitine O-palmitoyltransferase | Timnodonyl coenzyme A + L-Carnitine => Timnodonyl carnitine + Coenzyme A | cytosol | - | (Cpt1b) or (Cpt1b) or (Cpt1b) or (Cpt1c) or (Cpt1a) or (Cpt1b) | -
Transport into the mitochondria (carnitine) | Timnodonyl carnitine [cytosol] => Timnodonyl carnitine [mitochondrion] | several | - | Slc25a20 | -
Carnitine transferase | Coenzyme A + Timnodonyl carnitine => L-Carnitine + Timnodonyl coenzyme A | mitochondrion | - | Cpt2 | -
Carnitine O-palmitoyltransferase | Tetradecanoyl-CoA (n-C14:0CoA) + L-Carnitine => Tetradecanoyl carnitine + Coenzyme A | cytosol | - | (Cpt1b) or (Cpt1b) or (Cpt1a) or (Cpt1b) or (Cpt1c) or (Cpt1b) | -
Transport into the mitochondria (carnitine) | Tetradecanoyl carnitine [cytosol] => Tetradecanoyl carnitine [mitochondrion] | several | - | Slc25a20 | -
Carnitine transferase | Tetradecanoyl carnitine + Coenzyme A => L-Carnitine + Tetradecanoyl-CoA (n-C14:0CoA) | mitochondrion | - | Cpt2 | -
Carnitine O-palmitoyltransferase | Vaccenyl coenzyme A + L-Carnitine => Vaccenyl carnitine + Coenzyme A | cytosol | - | (Cpt1b) or (Cpt1b) or (Cpt1b) or (Cpt1c) or (Cpt1a) or (Cpt1b) | -
Transport into the mitochondria (carnitine) | Vaccenyl carnitine [cytosol] => Vaccenyl carnitine [mitochondrion] | several | - | Slc25a20 | -
Carnitine transferase | Vaccenyl carnitine + Coenzyme A => L-Carnitine + Vaccenyl coenzyme A | mitochondrion | - | Cpt2 | -

Genes: Cpt1b, Cpt1c, Cpt1a, Cpt2, Slc25a20, Crat

Subsystem: Carnitine shuttle